GCA_010669225.1 (dienerlab/2026_strain_course): L-glutamate biosynthesis I
Organism: an organism or community that the file does not name
5 reactions and 4 genes.

reaction | equation | compartment | EC | gene rule | PMID
L-Glutamine amidohydrolase | H2O + L-Glutamine => NH3 + L-Glutamate | cytosol | 3.5.1.38, 3.5.1.1 | CP048627_1_2291 | -
L-Glutamate:NADP+ oxidoreductase (deaminating) | H2O + L-Glutamate + NADP <=> H+ + NH3 + 2-Oxoglutarate + NADPH | cytosol | 1.4.1.4 | CP048627_1_2378 or CP048627_1_1745 | -
L-Asparagine amidohydrolase | H2O + L-Asparagine => NH3 + L-Aspartate | cytosol | 3.5.1.38, 3.5.1.1 | CP048627_1_2291 | -
L-Aspartate ammonia-lyase | L-Aspartate => NH3 + Fumarate | cytosol | 4.3.1.1 | CP048627_1_2291 or CP048627_1_2128 | -
D-Glutamine amidohydrolase | H2O + D-Glutamine => NH3 + D-Glutamate | cytosol | 3.5.1.38, 3.5.1.1 | CP048627_1_2291 | -